AGORA2 Staphylococcus aureus M0066: Glyoxylate and dicarboxylate metabolism
Organism: Staphylococcus aureus M0066
7 reactions and 9 genes.

1. Formate Dehydrogenase, EC 1.2.1.2
   Formate + NAD+ -> CO2 + NADH  (cytosol)
   Genes: SWM_RS04815 or SWM_RS07610 or SWM_RS04675

2. Glycoaldehyde:CO2 ligase, EC 4.1.1.40
   CO2 + glycolaldehyde -> H+ + 3-hydroxypyruvate  (cytosol)

3. glu-L[c]:ferredoxin oxidoreductase (transaminating), EC 1.4.7.1
   Oxidized ferredoxin + 2 L-glutamate <-> 2-Oxoglutarate + Reduced ferredoxin + L-glutamine  (cytosol)
   Genes: SWM_RS05555

4. Glyoxylate Oxidase
   glyoxylate + H2O + NAD+ -> 2 H+ + NADH + oxalate(2-)  (cytosol)
   Genes: SWM_RS17690 or SWM_RS16785

5. Glycolate dehydrogenase (NAD), EC 1.1.1.26
   glyoxylate + H+ + NADH -> glycolate + NAD+  (cytosol)
   Genes: (SWM_RS11190 or SWM_RS04790) and (SWM_RS04790 or SWM_RS11190)

6. Glycolate Dehydrogenase (NADP), EC 1.1.1.79
   glyoxylate + H+ + NADPH -> glycolate + NADP+  (cytosol)
   Genes: (SWM_RS11190 or SWM_RS04790) and (SWM_RS04790 or SWM_RS11190)

7. Phosphoglycolate Phosphatase, EC 3.1.3.18
   2-phosphonatoglycolate(3-) + H2O -> glycolate + phosphate  (cytosol)
   Genes: SWM_RS04870